Inorganic Sulfur Assimilation in Vibrio cholerae O395
Subsystem of Vibrio_cholerae_O395_SEED_model (yw595/SEED), a genome-scale metabolic model of Vibrio cholerae O395. It holds 5 reactions and 7 genes.

1. ATP:sulfate adenylyltransferase, EC 2.7.7.4
   ATP + Sulfate + H+ ⇌ PPi + APS  (cytosol)
   Genes: peg.2720 and peg.2721

2. ATP:adenylylsulfate 3'-phosphotransferase, EC 2.7.1.25
   ATP + APS ⇌ ADP + 3-phosphoadenylylsulfate  (cytosol)
   Genes: peg.2719

3. adenosine 3',5'-bisphosphate,sulfite:oxidized-thioredoxin oxidoreductase, EC 1.8.4.8
   3-phosphoadenylylsulfate + trdrd → Adenosine 3-5-bisphosphate + Sulfite + trdox  (cytosol)
   Genes: peg.3255

4. Adenosine 3',5'-bisphosphate 3'(2')-phosphohydrolase, EC 3.1.3.7
   H2O + Adenosine 3-5-bisphosphate → Phosphate + AMP + H+  (cytosol)
   Genes: peg.2870

5. hydrogen-sulfide:NADP+ oxidoreductase, EC 1.8.2.2
   3 NADPH + 4 H+ + Sulfite → 3 H2O + 3 NADP + H2S  (cytosol)
   Genes: peg.3253 and peg.3254

Genes: peg.3255, peg.2720, peg.2721, peg.2870, peg.2719, peg.3253, peg.3254